Glycerophospholipid metabolism in an organism or community that the file does not name
Subsystem of EintestinalisATCC50506 (maureencarey/paradigm), a genome-scale metabolic model of an organism or community that the file does not name. It holds 30 reactions and 9 genes.
The model file names no subsystems; reactions are grouped by the subsystem or pathway that their identifiers have in BiGG, VMH, KEGG or MetaCyc, so a group may be only a fragment of its pathway.

reaction | equation | compartment | EC | gene rule | PMID
CDP-diacylglycerol synthetase (18:1(9Z)/16:0) | CTP + 3 H+ + 1-(9Z)-octadecenoyl,2-hexadecanoyl-sn-glycerol 3-phosphate → CDP-1-(11Z)-octadecenoyl,2-hexadecanoyl-sn-glycerol + Diphosphate | cytosol | - | Eint_051310-t26_1-p1 | -
CDP-diacylglycerol: myo-inositol 3-phosphatidyltransferase (18:1(9Z)/16:0) | CDP-1-(11Z)-octadecenoyl,2-hexadecanoyl-sn-glycerol + Myo-Inositol → CMP + 2 H+ + 1-Phosphatidyl-D-myo-inositol (1-(9Z)-octadecenoyl,2-hexadecanoyl, 18:1(9Z)/16:0) | cytosol | - | Eint_010910-t26_1-p1 | -
Lysophospholipase (18:0) | 1-Acyl-sn-glycero-3-phosphoethanolamine (n-C18:0) + H2O → Sn-Glycero-3-phosphoethanolamine + H+ + Octadecanoate (n-C18:0) | cytosol | - | Eint_050050-t26_1-p1 | -
Lysophospholipase (18:1(9Z)) | 1-Acyl-sn-glycero-3-phosphoethanolamine (18:1(9Z)) + H2O → Sn-Glycero-3-phosphoethanolamine + H+ + Octadecenoate (18:1(9Z)) | cytosol | - | Eint_050050-t26_1-p1 | -
Phosphoethanolamine cytidyltransferase | CTP + Ethanolamine phosphate + H+ → CDPethanolamine + Diphosphate | cytosol | 2.7.7.14 | Eint_110740-t26_1-p1 | -
CDP-ethanolamine: diacylglycerol ethanolamine phosphotransferase (18:0/18:1(9Z)) | 1,2-Diacyl-sn-glycerol (1-octadecanoyl,2-(9Z)-octadecenoyl, 18:0/18:1(9Z)) + CDPethanolamine → CMP + H+ + Phosphatidylethanolamine (18:0/18:1(9Z)) | cytosol | - | Eint_110480-t26_1-p1 | -
CDP-ethanolamine: diacylglycerol ethanolamine phosphotransferase (18:1(11Z)/18:1(9Z)) | 1,2-Diacyl-sn-glycerol (1-(11Z)-octadecenoyl,2-(9Z)-octadecenoyl, 18:1(11Z)/18:1(9Z)) + CDPethanolamine → CMP + H+ + Phosphatidylethanolamine (18:1(11Z)/18:1(9Z)) | cytosol | - | Eint_110480-t26_1-p1 | -
CDP-ethanolamine: diacylglycerol ethanolamine phosphotransferase (18:1(9Z)/18:1(9Z)) | 1,2-Diacyl-sn-glycerol (1,2-di-(9Z)-octadecenoyl, 18:1(9Z)/18:1(9Z)) + CDPethanolamine → CMP + H+ + Phosphatidylethanolamine (18:1(9Z)/18:1(9Z)) | cytosol | - | Eint_110480-t26_1-p1 | -
Phospholipase D (18:1(9Z)/18:1(9Z)) | H2O + Phosphatidylethanolamine (18:1(9Z)/18:1(9Z)) → Ethanolamine + H+ + 1,2-di-(9Z)-octadecenoyl-sn-glycerol 3-phosphate | cytosol | - | - | -
Choline phosphate cytididyltransferase | Choline phosphate + CTP + H+ → CDPcholine + Diphosphate | cytosol | 2.7.7.15 | Eint_101560-t26_1-p1 | -
CDP-diacylglycerol synthetase (18:1(11Z)/16:0) | CTP + 3 H+ + 1-(11Z)-octadecenoyl,2-hexadecanoyl-sn-glycerol 3-phosphate → CDP-1-(9Z)-octadecenoyl,2-hexadecanoyl-sn-glycerol + Diphosphate | cytosol | - | Eint_051310-t26_1-p1 | -
CDP-diacylglycerol: myo-inositol 3-phosphatidyltransferase (18:1(11Z)/16:0) | CDP-1-(9Z)-octadecenoyl,2-hexadecanoyl-sn-glycerol + Myo-Inositol → CMP + 2 H+ + 1-Phosphatidyl-D-myo-inositol (1-(11Z)-octadecenoyl,2-hexadecanoyl, 18:1(11Z)/16:0) | cytosol | - | Eint_010910-t26_1-p1 | -
Lysophospholipase (18:1(11Z)) | 1-Acyl-sn-glycero-3-phosphoethanolamine (18:1(11Z)) + H2O → Sn-Glycero-3-phosphoethanolamine + H+ + Octadecenoate (n-C18:1) | cytosol | - | Eint_050050-t26_1-p1 | -
Lysophospholipase (18:2(9Z,12Z)) | 1-Acyl-sn-glycero-3-phosphoethanolamine (18:2(9Z,12Z)) + H2O → Sn-Glycero-3-phosphoethanolamine + H+ + Linoleic acid (all cis C18:2) n-6 | cytosol | - | Eint_050050-t26_1-p1 | -
Glycerophosphodiester phosphodiesterase (Glycerophosphocholine) | Sn-Glycero-3-phosphocholine + H2O → Choline + Glycerol 3-phosphate + H+ | cytosol | 3.1.4.46, 3.1.4.2 | Eint_011320-t26_1-p1 | -
Glycerol 3 phosphate dehydrogenase  menaquinone 7 | Glycerol 3-phosphate + Menaquinone 7 → Dihydroxyacetone phosphate + Menaquinol 7 | cytosol | - | Eint_100820-t26_1-p1 | -
Glycerol 3 phosphate dehydrogenase  NAD | Dihydroxyacetone phosphate + H+ + NADH → Glycerol 3-phosphate + NAD+ | cytosol | 1.1.1.94, 1.1.1.8 | Eint_050240-t26_1-p1 | -
Phosphatidate phosphatase (n-C16:0) | H2O + 1,2-dihexadecanoyl-sn-glycerol 3-phosphate → 1,2-Diacyl-sn-glycerol (dihexadecanoyl, n-C16:0) + Phosphate | cytosol | 3.1.3.4 | - | -
Diacylglycerol kinase (n-C12:0) | 1 2 Diacyl sn glycerol didodecanoyl n C120 + ATP → ADP + H+ + 1,2-didodecanoyl-sn-glycerol 3-phosphate | cytosol | - | - | -
CDP-diacylglycerol synthetase (n-C12:0) | CTP + H+ + 1,2-didodecanoyl-sn-glycerol 3-phosphate → CDP-1,2-didodecanoylglycerol + Diphosphate | cytosol | 2.7.7.41 | - | -
Phosphatidylserine syntase (n-C12:0) | CDP-1,2-didodecanoylglycerol + L-Serine → CMP + H+ + Phosphatidylserine (didodecanoyl, n-C12:0) | cytosol | 2.7.8.8 | - | -
Phosphatidylserine decarboxylase (n-C12:0) | H+ + Phosphatidylserine (didodecanoyl, n-C12:0) → CO2 + Phosphatidylethanolamine (didodecanoyl, n-C12:0) | cytosol | 4.1.1.65 | - | -
Diacylglycerol kinase (n-C14:1) | 1 2 Diacyl sn glycerol ditetradec 7 enoyl n C141 + ATP → ADP + H+ + 1,2-ditetradec-7-enoyl-sn-glycerol 3-phosphate | cytosol | - | - | -
CDP-diacylglycerol synthetase (n-C14:1) | CTP + H+ + 1,2-ditetradec-7-enoyl-sn-glycerol 3-phosphate → CDP-1,2-ditetradec-7-enoylglycerol + Diphosphate | cytosol | 2.7.7.41 | - | -
Phosphatidylserine syntase (n-C14:1) | CDP-1,2-ditetradec-7-enoylglycerol + L-Serine → CMP + H+ + Phosphatidylserine (ditetradec-7-enoyl, n-C14:1) | cytosol | - | - | -
Phosphatidylserine decarboxylase (n-C14:1) | H+ + Phosphatidylserine (ditetradec-7-enoyl, n-C14:1) → CO2 + Phosphatidylethanolamine (ditetradec-7-enoyl, n-C14:1) | cytosol | - | - | -
Diacylglycerol kinase (n-C18:1) | 1 2 Diacyl sn glycerol dioctadec 11 enoyl n C181 + ATP → ADP + H+ + 1,2-dioctadec-11-enoyl-sn-glycerol 3-phosphate | cytosol | - | - | -
CDP-diacylglycerol synthetase (n-C18:1) | CTP + H+ + 1,2-dioctadec-11-enoyl-sn-glycerol 3-phosphate → CDP-1,2-dioctadec-11-enoylglycerol + Diphosphate | cytosol | 2.7.7.41 | - | -
Phosphatidylserine syntase (n-C18:1) | CDP-1,2-dioctadec-11-enoylglycerol + L-Serine → CMP + H+ + Phosphatidylserine (dioctadec-11-enoyl, n-C18:1) | cytosol | 2.7.8.8 | - | -
Phosphatidylserine decarboxylase (n-C18:1) | H+ + Phosphatidylserine (dioctadec-11-enoyl, n-C18:1) → CO2 + Phosphatidylethanolamine (dioctadec-11-enoyl, n-C18:1) | cytosol | 4.1.1.65 | - | -

Genes: Eint_010910-t26_1-p1, Eint_051310-t26_1-p1, Eint_110480-t26_1-p1, Eint_050050-t26_1-p1, Eint_100820-t26_1-p1, Eint_110740-t26_1-p1, Eint_101560-t26_1-p1, Eint_050240-t26_1-p1, Eint_011320-t26_1-p1